Path2Models BMID000000141281: Vitamin B6 metabolism
Organism: Lactococcus garvieae (strain ATCC 49156 / DSM 6783 / NCIMB 13208 / YT-3)
8 reactions and 2 genes.
The model assigns no subsystems; reactions are grouped by the KEGG pathway of their KEGG reaction, so a group may be only a fragment of its pathway. Arrows are two-way because the pipeline did not curate directions.

1. ATP:pyridoxal 5'-phosphotransferase (MNXR4534_i), EC 2.7.1.35
   H(+) + pyridoxamine 5'-phosphate(1-) + ADP <-> ATP + pyridoxaminium(1+)  (intracellular)
   Genes: LCGT_0316 or MetaCyc_GH14_328_MONOMER
   KEGG R02493

2. pyridoxamine-5'-phosphate phosphohydrolase (MNXR3064_i), EC 3.1.3.74
   H2O + pyridoxamine 5'-phosphate(1-) <-> pyridoxaminium(1+) + phosphate  (intracellular)
   Genes: LCGT_0316
   KEGG R02494

3. ATP:pyridoxine 5'-phosphotransferase (MNXR4539_i), EC 2.7.1.-, 2.7.1.35
   H(+) + pyridoxine 5'-phosphate(2-) + ADP <-> ATP + pyridoxine  (intracellular)
   Genes: LCGT_0316 or MetaCyc_GH14_328_MONOMER
   KEGG R01909

4. pyridoxine-5'-phosphate phosphohydrolase (MNXR4141_i), EC 3.1.3.74
   H2O + pyridoxine 5'-phosphate(2-) <-> pyridoxine + phosphate  (intracellular)
   Genes: LCGT_0316
   KEGG R01911

5. Pyridoxamine-5'-phosphate:oxygen oxidoreductase (deaminating) (MNXR4532_i), EC 1.4.3.5
   H2O + pyridoxamine 5'-phosphate(1-) + dioxygen <-> NH4(+) + pyridoxal 5'-phosphate + hydrogen peroxide  (intracellular)
   KEGG R00277

6. ATP:pyridoxal 5'-phosphotransferase (MNXR4538_i), EC 2.7.1.35
   H(+) + pyridoxal 5'-phosphate + ADP <-> ATP + pyridoxal  (intracellular)
   Genes: LCGT_0316 or MetaCyc_GH14_328_MONOMER
   KEGG R00174

7. pyridoxal-5'-phosphate phosphohydrolase (MNXR4543_i), EC 3.1.3.74
   pyridoxal + phosphate <-> pyridoxal 5'-phosphate + H2O  (intracellular)
   Genes: LCGT_0316
   KEGG R00173

8. Pyridoxine 5-phosphate:oxygen oxidoreductase (MNXR4138_i), EC 1.4.3.5
   dioxygen + pyridoxine 5'-phosphate(2-) <-> pyridoxal 5'-phosphate + hydrogen peroxide  (intracellular)
   KEGG R00278

Genes: LCGT_0316, MetaCyc_GH14_328_MONOMER